One subsystem of Results_151006_Aerobic_0.25_iMM904_NADcorrected_1127_FTHFLm_Rintala_Aerobic (tlawrence3/Tasmanian-Devil), a genome-scale metabolic model of Saccharomyces cerevisiae S288C: 4 reactions and 4 genes.
The model file names no subsystems; reactions are grouped by the subsystem or pathway that their identifiers have in BiGG, VMH, KEGG or MetaCyc, so a group may be only a fragment of its pathway.

- Dihydroxyacetone_phosphate => Methylglyoxal + Phosphate in the cytosol. Methylglyoxal synthase (EC 4.2.3.3), no gene assigned.
- H + Methylglyoxal + Nicotinamide adenine dinucleotide phosphate reduced => L_Lactaldehyde + NADP+ in the cytosol. L-Lactaldehyde:NADP+ 1-oxidoreductase (EC 1.1.1.283, 1.2.1.49), encoded by GRE2 or GRE3.
- Reduced_glutathione + Methylglyoxal => R S Lactoylglutathione in the cytosol. Lactoylglutathione lyase (EC 4.4.1.5), encoded by GLO1.
- H2O + R S Lactoylglutathione => Reduced_glutathione + H + D_Lactate in the cytosol. Hydroxyacylglutathione hydrolase (EC 3.1.2.6), encoded by GLO2.

Subsystem: Methylglyoxal Metabolism